2702.466 (emmamglass/bacterialvaginosis_interactions): genome-scale metabolic model of Gardnerella vaginalis
File 2702.466.sbml in the GitHub repository emmamglass/bacterialvaginosis_interactions.

The model has 739 reactions, 811 metabolites and 310 genes. Metabolites by compartment: cytosol 729, extracellular 82.
The model file names no subsystems; reactions are grouped by the subsystem or pathway that their identifiers have in BiGG, VMH, KEGG or MetaCyc, so a group may be only a fragment of its pathway.

Subsystems (reactions, genes):
- Reactions with no subsystem: 104, 35
- Exchange and demand reactions: 83, 0
- Transport: 75, 0
- Purine metabolism: 43, 40
- Fatty acid biosynthesis: 33, 5
- Pyrimidine metabolism: 25, 28
- Metabolism of xenobiotics by cytochrome P450: 20, 2
- Glycolysis / Gluconeogenesis: 16, 20
- Cysteine and methionine metabolism: 15, 15
- Phenylalanine, tyrosine and tryptophan biosynthesis: 13, 12
- One carbon pool by folate: 13, 7
- Pentose phosphate pathway: 12, 15
- Starch and sucrose metabolism: 11, 12
- Glycine, serine and threonine metabolism: 11, 11
- Arginine and proline metabolism: 10, 9
- Amino sugar and nucleotide sugar metabolism: 9, 6
- Peptidoglycan biosynthesis: 8, 5
- Ubiquinone and other terpenoid-quinone biosynthesis: 8, 4
- Alanine, aspartate and glutamate metabolism: 8, 12
- Nicotinate and nicotinamide metabolism: 8, 9
- Folate biosynthesis: 8, 3
- Glycerophospholipid metabolism: 7, 5
- Porphyrin and chlorophyll metabolism: 7, 8
- Terpenoid backbone biosynthesis: 7, 6
- Fructose and mannose metabolism: 7, 7
- Galactose metabolism: 6, 6
- Phenylalanine metabolism: 6, 6
- Pantothenate and CoA biosynthesis: 6, 3
- Sphingolipid metabolism: 6, 2
- Taurine and hypotaurine metabolism: 6, 2
- Propanoate metabolism: 5, 5
- Drug metabolism - other enzymes: 5, 5
- Streptomycin biosynthesis: 5, 5
- Tyrosine metabolism: 5, 5
- Valine, leucine and isoleucine biosynthesis: 5, 1
- Selenocompound metabolism: 4, 9
- Glycerolipid metabolism: 4, 6
- Drug metabolism - cytochrome P450: 4, 2
- Riboflavin metabolism: 4, 3
- Aminobenzoate degradation: 4, 2
- Glyoxylate and dicarboxylate metabolism: 4, 2
- Carbon fixation in photosynthetic organisms: 3, 4
- Lysine biosynthesis: 3, 5
- Methane metabolism: 3, 3
- D-Glutamine and D-glutamate metabolism: 3, 4
- Fatty Acid Degradation: 3, 3
- Vitamin B6 metabolism: 3, 2
- Pyruvate metabolism: 3, 3
- Cyanoamino acid metabolism: 3, 1
- Nitrogen metabolism: 2, 4
- Chloroalkane and chloroalkene degradation: 2, 3
- Citrate cycle (TCA cycle): 2, 3
- D-Alanine metabolism: 2, 3
- Aminoacyl-tRNA biosynthesis: 2, 4
- Naphthalene degradation: 2, 2
- Tryptophan metabolism: 2, 2
- Butanoate metabolism: 2, 2
- Glutathione metabolism: 2, 1
- Biotin metabolism: 2, 2
- archaetidylserine and archaetidylethanolamine biosynthesis: 2, 0
- Carotenoid biosynthesis: 2, 0
- canavanine degradation: 2, 0
- pyoverdine I biosynthesis: 2, 0
- Biosynthesis of ansamycins: 1, 1
- N-Glycan biosynthesis: 1, 1
- Valine, leucine and isoleucine degradation: 1, 2
- molybdenum cofactor biosynthesis: 1, 2
- Retinol metabolism: 1, 1
- Pentose and glucuronate interconversions: 1, 1
- Styrene degradation: 1, 1
- superpathway of seleno-compound metabolism: 1, 1
- Butirosin and neomycin biosynthesis: 1, 1
- cyanate degradation: 1, 1
- Synthesis and degradation of ketone bodies: 1, 1
- Phenylpropanoid biosynthesis: 1, 1
- Fatty acid elongation: 1, 1
- Ascorbate and aldarate metabolism: 1, 1
- Thiamine metabolism: 1, 1
- Limonene and pinene degradation: 1, 1
- Caprolactam degradation: 1, 1
- Chlorocyclohexane and chlorobenzene degradation: 1, 1
- Steroid hormone biosynthesis: 1, 1
- S-methyl-5'-thioadenosine degradation III: 1, 1
- Sulfur metabolism: 1, 1
- Histidine metabolism: 1, 1
- Glycosphingolipid biosynthesis - ganglio series: 1, 1
- pyrimidine deoxyribonucleosides salvage: 1, 0
- nitrate reduction I (denitrification): 1, 0
- Diterpenoid biosynthesis: 1, 0
- lotaustralin biosynthesis: 1, 0
- suberin monomers biosynthesis: 1, 0
- Toluene degradation: 1, 0
- diterpene phytoalexins precursors biosynthesis: 1, 0
- rosmarinic acid biosynthesis I: 1, 0
- enterobacterial common antigen biosynthesis: 1, 0
- Flavonoid biosynthesis: 1, 0
- nitrate reduction V (assimilatory): 1, 0
- Benzoate degradation: 1, 0
- poly(ribitol phosphate) wall teichoic acid biosynthesis I (B. subtilis): 1, 0
- formaldehyde assimilation I (serine pathway): 1, 0
- superpathway of ergosterol biosynthesis I: 1, 0
- resveratrol degradation: 1, 0
- cellulose degradation I (cellulosome): 1, 0
- Stilbenoid, diarylheptanoid and gingerol biosynthesis: 1, 0
- nitrite-dependent anaerobic methane oxidation: 1, 0
- L-methionine biosynthesis IV (archaea): 1, 0
- indole-3-acetate degradation: 1, 0
- superpathway of phospholipid biosynthesis I (bacteria): 1, 0
- iron reduction and absorption: 1, 0
- hydrogen production I: 1, 0

Biomass reaction Biomass Reaction: 0.4 Protein biosynthesis + 0.15 RNA transcription + 0.05 DNA replication + 0.05 Lipid + 0.2 Cell Wall polymer + 0.2 Cofactor Pool + 20 H2O + 20 ATP => Biomass + 20 ADP + 20 Phosphate